Pathway: Viral life cycle - HIV-1 - Acinetobacter baumannii D1279779
KEGG pathway abad03250
Organism: Acinetobacter baumannii D1279779 (Prokaryotes > Bacteria > other Gammaproteobacteria > Acinetobacter)
The steps and any description are KEGG's general ones. This genome's genes are matched to them by orthology.
Class: Genetic Information Processing > Information processing in viruses

## Genes
ppiA (ABD1_33660): peptidyl-prolyl cis-trans isomerase precursor [K03767; EC 5.2.1.8]
